One subsystem of iRC1080 (opencobra/m_model_collection), a genome-scale metabolic model of an organism or community that the file does not name: 16 reactions and 10 genes.
The model file names no subsystems; reactions are grouped by the subsystem or pathway that their identifiers have in BiGG, VMH, KEGG or MetaCyc, so a group may be only a fragment of its pathway.

1. ATP:1D-myo-Inositol 1,4,5,6-tetrakisphosphate phosphotransferase, nucleus
   1D-myo-Inositol 1,4,5,6-tetrakisphosphate + ATP + H+ -> ADP + 1D-myo-Inositol 1,3,4,5,6-pentakisphosphate  (nucleus)
   Genes: CRv4_Au5.s12.g4174.t1 [CRv4_Au5_DOT_s12_DOT_g4174_DOT_t1]

2. D-myo-Inositol-3,4-bisphosphate 4-phosphohydrolase, nucleus, EC 3.1.3.66
   H2O + 1D-myo-Inositol 3,4-bisphosphate -> 1D-myo-Inositol 3-phosphate + Phosphate  (nucleus)
   Genes: CRv4_Au5.s17.g7885.t1 [CRv4_Au5_DOT_s17_DOT_g7885_DOT_t1]

3. inositol-tetrakisphosphate 1-kinase
   1D-myo-Inositol 3,4,5,6-tetrakisphosphate + H+ + ATP -> ADP + 1D-myo-Inositol 1,3,4,5,6-pentakisphosphate  (cytosol)
   Genes: CRv4_Au5.s1.g1337.t1 [CRv4_Au5_DOT_s1_DOT_g1337_DOT_t1]

4. inositol-pentakisphosphate 2-kinase
   H+ + ATP + 1D-myo-Inositol 1,3,4,5,6-pentakisphosphate -> myo-Inositol hexakisphosphate + ADP  (cytosol)
   Genes: CRv4_Au5.s4.g11857.t1 [CRv4_Au5_DOT_s4_DOT_g11857_DOT_t1]

5. myo-inositol-hexakisphosphate 4-phosphohydrolase, EC 3.1.3.26, 3.1.3.62
   H2O + myo-Inositol hexakisphosphate -> Phosphate + 2 H+ + Inositol 1,2,3,5,6-pentakisphosphate  (cytosol)
   Genes: CRv4_Au5.s13.g4437.t1 [CRv4_Au5_DOT_s13_DOT_g4437_DOT_t1]

6. inositol-tetrakisphosphate 5-kinase
   H+ + ATP + 1D-myo-Inositol 1,3,4,6-tetrakisphosphate -> ADP + 1D-myo-Inositol 1,3,4,5,6-pentakisphosphate  (cytosol)
   Genes: CRv4_Au5.s12.g4174.t1 [CRv4_Au5_DOT_s12_DOT_g4174_DOT_t1]

7. D-myo-Inositol 1,3,4,5-tetrakisphosphate 5-phosphohydrolase, nucleus
   1D-myo-Inositol 1,3,4,5-tetrakisphosphate + H2O -> 1D-myo-Inositol 1,3,4-trisphosphate + Phosphate  (nucleus)
   Genes: CRv4_Au5.s7.g14478.t1 [CRv4_Au5_DOT_s7_DOT_g14478_DOT_t1]

8. inositol-tetrakisphosphate 1-kinase
   ATP + 1D-myo-Inositol 1,3,4-trisphosphate -> 1D-myo-Inositol 1,3,4,5-tetrakisphosphate + H+ + ADP  (cytosol)
   Genes: CRv4_Au5.s1.g1337.t1 [CRv4_Au5_DOT_s1_DOT_g1337_DOT_t1]

9. D-myo-Inositol 1,3,4,5-tetrakisphosphate 3-phosphohydrolase
   H2O + 1D-myo-Inositol 1,3,4,5-tetrakisphosphate -> Phosphate + 1D-myo-Inositol 1,4,5-trisphosphate  (cytosol)
   Genes: CRv4_Au5.s13.g4437.t1 [CRv4_Au5_DOT_s13_DOT_g4437_DOT_t1]

10. ATP:1D-myo-inositol-1,4,5-trisphosphate 6-phosphotransferase
   ATP + 1D-myo-Inositol 1,4,5-trisphosphate -> H+ + ADP + 1D-myo-Inositol 1,4,5,6-tetrakisphosphate  (cytosol)
   Genes: CRv4_Au5.s12.g4174.t1 [CRv4_Au5_DOT_s12_DOT_g4174_DOT_t1]

11. ATP:1D-myo-Inositol 1,4,5,6-tetrakisphosphate phosphotransferase
   H+ + ATP + 1D-myo-Inositol 1,4,5,6-tetrakisphosphate -> ADP + 1D-myo-Inositol 1,3,4,5,6-pentakisphosphate  (cytosol)
   Genes: CRv4_Au5.s12.g4174.t1 [CRv4_Au5_DOT_s12_DOT_g4174_DOT_t1]

12. myo-inositol-3-phosphate synthase (g6p-A)
   alpha-D-glucose 6 phosphate -> 1D-myo-Inositol 3-phosphate  (cytosol)
   Genes: CRv4_Au5.s3.g10751.t1 [CRv4_Au5_DOT_s3_DOT_g10751_DOT_t1]

13. 1D-myo-Inositol 3-phosphate phosphohydrolase, EC 3.1.3.25
   H2O + 1D-myo-Inositol 3-phosphate -> Phosphate + myo-Inositol  (cytosol)
   Genes: CRv4_Au5.s13.g5028.t1 [CRv4_Au5_DOT_s13_DOT_g5028_DOT_t1] or CRv4_Au5.s2.g8520.t1 [CRv4_Au5_DOT_s2_DOT_g8520_DOT_t1] or CRv4_Au5.s2.g8992.t1 [CRv4_Au5_DOT_s2_DOT_g8992_DOT_t1]

14. myo-inositol-3-phosphate synthase (g6p-B), EC 5.5.1.4
   beta-D-glucose 6-phosphate -> 1D-myo-Inositol 3-phosphate  (cytosol)
   Genes: CRv4_Au5.s3.g10751.t1 [CRv4_Au5_DOT_s3_DOT_g10751_DOT_t1]

15. 1D-myo-Inositol 4-phosphate phosphohydrolase, EC 3.1.3.25
   H2O + 1D-myo-Inositol 4-phosphate -> Phosphate + myo-Inositol  (cytosol)
   Genes: CRv4_Au5.s13.g5028.t1 [CRv4_Au5_DOT_s13_DOT_g5028_DOT_t1] or CRv4_Au5.s2.g8520.t1 [CRv4_Au5_DOT_s2_DOT_g8520_DOT_t1] or CRv4_Au5.s2.g8992.t1 [CRv4_Au5_DOT_s2_DOT_g8992_DOT_t1]

16. D-myo-Inositol-1,4,5-trisphosphate 5-phosphohydrolase, nucleus
   1D-myo-Inositol 1,4,5-trisphosphate + H2O -> 1D-myo-Inositol 1,4-bisphosphate + Phosphate  (nucleus)
   Genes: CRv4_Au5.s7.g14478.t1 [CRv4_Au5_DOT_s7_DOT_g14478_DOT_t1]

Subsystem: Inositol phosphate metabolism